One subsystem of 28128.0 (lanl/friendlyNets), a genome-scale metabolic model of Prevotella corporis: 8 reactions and 1 gene.
The model file names no subsystems; reactions are grouped by the subsystem or pathway that their identifiers have in BiGG, VMH, KEGG or MetaCyc, so a group may be only a fragment of its pathway.

reaction | equation | compartment | EC | gene rule | PMID
Octanoyl-CoA:oxygen 2-oxidoreductase | FAD + Octanoyl-CoA + H+ <=> FADH2 + (2E)-Octenoyl-CoA | cytosol | 1.3.3.6, 1.3.99.-, 1.3.99.13 | WP_060940019.1 | -
Lauroyl-CoA:(acceptor) 2,3-oxidoreductase | Lauroyl-CoA + FAD + H+ <=> (2E)-Dodecenoyl-CoA + FADH2 | cytosol | 1.3.3.6, 1.3.99.-, 1.3.99.13 | WP_060940019.1 | -
Decanoyl-CoA:(acceptor) 2,3-oxidoreductase | Decanoyl-CoA + FAD + H+ <=> (2E)-Decenoyl-CoA + FADH2 | cytosol | 1.3.3.6, 1.3.99.-, 1.3.99.13 | WP_060940019.1 | -
Glutaryl-CoA:(acceptor) 2,3-oxidoreductase (decarboxylating) | Glutaryl-CoA + FAD + H+ => Crotonyl-CoA + CO2 + FADH2 | cytosol | 1.3.99.7 | WP_060940019.1 | -
Butanoyl-CoA:oxygen 2-oxidoreductase | Crotonyl-CoA + FADH2 => Butyryl-CoA + FAD + H+ | cytosol | 1.3.3.6, 1.3.8.1, 1.3.99.- | WP_060940019.1 | -
Tetradecanoyl-CoA:(acceptor) 2,3-oxidoreductase | FAD + H+ + Myristoyl-CoA <=> (2E)-Tetradecenoyl-CoA + FADH2 | cytosol | 1.3.3.6, 1.3.99.-, 1.3.99.13 | WP_060940019.1 | -
Palmitoyl-CoA:oxygen 2-oxidoreductase | FAD + H+ + Palmitoyl-CoA <=> (2E)-Hexadecenoyl-CoA + FADH2 | cytosol | 1.3.3.6, 1.3.8.9, 1.3.99.- | WP_060940019.1 | -
Hexanoyl-CoA:(acceptor) 2,3-oxidoreductase | Hexanoyl-CoA + FAD + H+ <=> (2E)-Hexenoyl-CoA + FADH2 | cytosol | 1.3.3.6, 1.3.8.1, 1.3.99.- | WP_060940019.1 | -

Subsystem: Fatty Acid Degradation